Fatty acid biosynthesis in Brucella suis VBI22
Subsystem of Path2Models BMID000000140389, a genome-scale metabolic model of Brucella suis VBI22. It holds 44 reactions and 23 genes.
The model assigns no subsystems; reactions are grouped by the KEGG pathway of their KEGG reaction, so a group may be only a fragment of its pathway. Arrows are two-way because the pipeline did not curate directions.

1. R07765 (MNXR1839_i), EC 1.3.1.93
   H(+) + NADH(2-) + (2E)-Octadecenoyl-[acp] <-> Octadecanoyl-[acyl-carrier protein] + NAD(+)  (intracellular)
   Genes: BSVBI22_A0421 or BSVBI22_A2167

2. Hexadecanoyl-[acyl-carrier protein]:malonyl-CoA C-acyltransferase(decarboxylating, oxoacyl- and enoyl-reducing) (MNXR1835_i), EC 1.3.1.9, 2.3.1.86
   H(+) + NADH(2-) + trans-Hexadec-2-enoyl-[acp] <-> NAD(+) + palmitoyl-[acyl-carrier protein]  (intracellular)
   Genes: BSVBI22_A0421 or BSVBI22_A2167

3. R07762 (MNXR36453_i), EC 2.3.1.179, 2.3.1.199, 2.3.1.41
   CO(2) + 3-Oxostearoyl-[acp] + holo-[acyl-carrier protein] <-> carboxyacetyl-[acyl-carrier protein] + palmitoyl-[acyl-carrier protein]  (intracellular)
   Genes: BSVBI22_A0462 or BSVBI22_A0849 or BSVBI22_A0850 or BSVBI22_A2168

4. Hexadecanoyl-[acyl-carrier protein:malonyl-CoA C-acyltransferase(decarboxylating, oxoacyl- and enoyl-reducing and thioester-hydrolysing) (MNXR1836_i), EC 1.3.1.10, 2.3.1.85
   H(+) + trans-Hexadec-2-enoyl-[acp] + NADPH <-> NADP(+) + palmitoyl-[acyl-carrier protein]  (intracellular)
   Genes: BSVBI22_A0421 or BSVBI22_A2167

5. R07763 (MNXR192_i), EC 1.1.1.100
   H(+) + 3-Oxostearoyl-[acp] + NADPH <-> 3-Hydroxyoctadecanoyl-[acp] + NADP(+)  (intracellular)
   Genes: BSVBI22_A0459 or BSVBI22_A2035 or BSVBI22_B0030 or BSVBI22_B0392 or BSVBI22_B0769 or BSVBI22_B1004

6. R07764 (MNXR148_i), EC 4.2.1.134
   H2O + (2E)-Octadecenoyl-[acp] <-> 3-Hydroxyoctadecanoyl-[acp]  (intracellular)
   Genes: BSVBI22_A1148

7. (3R)-3-Hydroxypalmitoyl-[acyl-carrier-protein]:NADP+ oxidoreductase (MNXR190_i), EC 1.1.1.100, 2.3.1.85, 2.3.1.86
   H(+) + 3-oxopalmitoyl-[acyl-carrier protein] + NADPH <-> (3R)-3-Hydroxypalmitoyl-[acyl-carrier protein] + NADP(+)  (intracellular)
   Genes: BSVBI22_A0459 or BSVBI22_A2035 or BSVBI22_B0030 or BSVBI22_B0392 or BSVBI22_B0769 or BSVBI22_B1004

8. (3R)-3-Hydroxypalmitoyl-[acyl-carrier-protein] hydro-lyase (MNXR146_i), EC 2.3.1.85, 2.3.1.86, 4.2.1.59, 4.2.1.61
   H2O + trans-Hexadec-2-enoyl-[acp] <-> (3R)-3-Hydroxypalmitoyl-[acyl-carrier protein]  (intracellular)
   Genes: BSVBI22_A1148 or BSVBI22_A2169

9. (3R)-3-Hydroxytetradecanoyl-[acyl-carrier-protein]:NADP+ oxidoreductase (MNXR188_i), EC 1.1.1.100, 2.3.1.85, 2.3.1.86
   H(+) + 3-Oxotetradecanoyl-[acp] + NADPH <-> (3R)-3-Hydroxytetradecanoyl-[acyl-carrier protein] + NADP(+)  (intracellular)
   Genes: BSVBI22_A0459 or BSVBI22_A2035 or BSVBI22_B0030 or BSVBI22_B0392 or BSVBI22_B0769 or BSVBI22_B1004

10. (3R)-3-Hydroxypalmitoyl-[acyl-carrier-protein] hydro-lyase (MNXR144_i), EC 2.3.1.85, 2.3.1.86, 4.2.1.59, 4.2.1.61
   H2O + trans-Tetradec-2-enoyl-[acp] <-> (3R)-3-Hydroxytetradecanoyl-[acyl-carrier protein]  (intracellular)
   Genes: BSVBI22_A1148 or BSVBI22_A2169

11. (3R)-3-Hydroxydodecanoyl-[acyl-carrier-protein]:NADP+ oxidoreductase (MNXR186_i), EC 1.1.1.100, 2.3.1.85, 2.3.1.86
   H(+) + 3-Oxododecanoyl-[acp] + NADPH <-> (R)-3-Hydroxydodecanoyl-[acp] + NADP(+)  (intracellular)
   Genes: BSVBI22_A0459 or BSVBI22_A2035 or BSVBI22_B0030 or BSVBI22_B0392 or BSVBI22_B0769 or BSVBI22_B1004

12. (3R)-3-Hydroxybutanoyl-[acyl-carrier-protein] hydro-lyase (MNXR142_i), EC 2.3.1.85, 2.3.1.86, 4.2.1.58, 4.2.1.59, 4.2.1.60, 4.2.1.61
   H2O + trans-Dodec-2-enoyl-[acp] <-> (R)-3-Hydroxydodecanoyl-[acp]  (intracellular)
   Genes: BSVBI22_A1148 or BSVBI22_A2169

13. (3R)-3-Hydroxydecanoyl-[acyl-carrier-protein]:NADP+ oxidoreductase (MNXR185_i), EC 1.1.1.100, 2.3.1.85, 2.3.1.86
   H(+) + 3-Oxodecanoyl-[acp] + NADPH <-> (3R)-3-Hydroxydecanoyl-[acyl-carrier protein] + NADP(+)  (intracellular)
   Genes: BSVBI22_A0459 or BSVBI22_A2035 or BSVBI22_B0030 or BSVBI22_B0392 or BSVBI22_B0769 or BSVBI22_B1004

14. (3R)-3-Hydroxybutanoyl-[acyl-carrier-protein] hydro-lyase (MNXR141_i), EC 2.3.1.85, 2.3.1.86, 4.2.1.58, 4.2.1.59, 4.2.1.60, 4.2.1.61
   H2O + trans-Dec-2-enoyl-[acp] <-> (3R)-3-Hydroxydecanoyl-[acyl-carrier protein]  (intracellular)
   Genes: BSVBI22_A1148 or BSVBI22_A2169

15. (3R)-3-Hydroxyoctanoyl-[acyl-carrier-protein]:NADP+ oxidoreductase (MNXR196_i), EC 1.1.1.100, 2.3.1.85, 2.3.1.86
   H(+) + 3-Oxooctanoyl-[acp] + NADPH <-> (3R)-3-Hydroxyoctanoyl-[acyl-carrier protein] + NADP(+)  (intracellular)
   Genes: BSVBI22_A0459 or BSVBI22_A2035 or BSVBI22_B0030 or BSVBI22_B0392 or BSVBI22_B0769 or BSVBI22_B1004

16. (3R)-3-Hydroxybutanoyl-[acyl-carrier-protein] hydro-lyase (MNXR152_i), EC 2.3.1.85, 2.3.1.86, 4.2.1.58, 4.2.1.59, 4.2.1.61
   H2O + trans-Oct-2-enoyl-[acp] <-> (3R)-3-Hydroxyoctanoyl-[acyl-carrier protein]  (intracellular)
   Genes: BSVBI22_A1148 or BSVBI22_A2169

17. (3R)-3-Hydroxyhexanoyl-[acyl-carrier-protein]:NADP+ oxidoreductase (MNXR195_i), EC 1.1.1.100, 2.3.1.85, 2.3.1.86
   H(+) + 3-Oxohexanoyl-[acp] + NADPH <-> (R)-3-Hydroxyhexanoyl-[acp] + NADP(+)  (intracellular)
   Genes: BSVBI22_A0459 or BSVBI22_A2035 or BSVBI22_B0030 or BSVBI22_B0392 or BSVBI22_B0769 or BSVBI22_B1004

18. (3R)-3-Hydroxybutanoyl-[acyl-carrier-protein] hydro-lyase (MNXR151_i), EC 2.3.1.85, 2.3.1.86, 4.2.1.58, 4.2.1.59
   H2O + trans-Hex-2-enoyl-[acp] <-> (R)-3-Hydroxyhexanoyl-[acp]  (intracellular)
   Genes: BSVBI22_A1148 or BSVBI22_A2169

19. (3R)-3-Hydroxybutanoyl-[acyl-carrier protein]:NADP+ oxidoreductase (MNXR15709_i), EC 1.1.1.100, 2.3.1.85, 2.3.1.86
   H(+) + acetoacetyl-[acyl-carrier protein] + NADPH <-> NADP(+) + (3R)-3-Hydroxybutanoyl-[acyl-carrier protein]  (intracellular)
   Genes: BSVBI22_A0459 or BSVBI22_A2035 or BSVBI22_B0030 or BSVBI22_B0392 or BSVBI22_B0769 or BSVBI22_B1004

20. (3R)-3-Hydroxybutanoyl-[acyl-carrier-protein] hydro-lyase (MNXR7646_i), EC 4.2.1.58, 4.2.1.59
   H2O + But-2-enoyl-[acyl-carrier protein] <-> (3R)-3-Hydroxybutanoyl-[acyl-carrier protein]  (intracellular)
   Genes: BSVBI22_A1148 or BSVBI22_A2169

21. Tetradecanoyl-[acyl-carrier protein]:malonyl-CoA C-acyltransferase(decarboxylating, oxoacyl- and enoyl-reducing and thioester-hydrolysing) (MNXR1832_i), EC 1.3.1.10, 2.3.1.85
   H(+) + trans-Tetradec-2-enoyl-[acp] + NADPH <-> NADP(+) + myristoyl-[acyl-carrier protein]  (intracellular)
   Genes: BSVBI22_A0421 or BSVBI22_A2167

22. Tetradecanoyl-[acyl-carrier protein]:malonyl-[acyl-carrier-protein] C-acyltransferase (decarboxylating) (MNXR36129_i), EC 2.3.1.179, 2.3.1.180, 2.3.1.41, 2.3.1.85, 2.3.1.86
   CO(2) + 3-oxopalmitoyl-[acyl-carrier protein] + holo-[acyl-carrier protein] <-> carboxyacetyl-[acyl-carrier protein] + myristoyl-[acyl-carrier protein]  (intracellular)
   Genes: BSVBI22_A0462 or BSVBI22_A0849 or BSVBI22_A0850 or BSVBI22_A2168

23. Acyl-[acyl-carrier-protein]:malonyl-[acyl-carrier-protein] C-acyltransferase (decarboxylating) (MNXR36022_i), EC 2.3.1.179, 2.3.1.180, 2.3.1.41, 2.3.1.85, 2.3.1.86
   acetyl-[acyl-carrier protein] + carboxyacetyl-[acyl-carrier protein] <-> acetoacetyl-[acyl-carrier protein] + CO(2) + holo-[acyl-carrier protein]  (intracellular)
   Genes: BSVBI22_A0773 or BSVBI22_B0483 or BSVBI22_A2168 or BSVBI22_A0462 or BSVBI22_A0849 or BSVBI22_A0850

24. acetyl-CoA:[acyl-carrier-protein] S-acetyltransferase (MNXR35617_i), EC 2.3.1.179, 2.3.1.180, 2.3.1.38, 2.3.1.41, 2.3.1.85, 2.3.1.86
   CoA + acetyl-[acyl-carrier protein] <-> acetyl-CoA(4-) + holo-[acyl-carrier protein]  (intracellular)
   Genes: BSVBI22_A0773 or BSVBI22_B0483

25. dodecanoyl-[acyl-carrier-protein]:malonyl-[acyl-carrier-protein] C-acyltransferase (decarboxylating) (MNXR54913_i), EC 2.3.1.179, 2.3.1.180, 2.3.1.41, 2.3.1.85, 2.3.1.86
   CO(2) + 3-Oxotetradecanoyl-[acp] + holo-[acyl-carrier protein] <-> carboxyacetyl-[acyl-carrier protein] + a dodecanoyl-[acp]  (intracellular)
   Genes: BSVBI22_A0462 or BSVBI22_A0849 or BSVBI22_A0850 or BSVBI22_A2168

26. Dodecanoyl-[acyl-carrier protein]:malonyl-CoA C-acyltransferase(decarboxylating, oxoacyl- and enoyl-reducing) (MNXR55308_i), EC 1.3.1.9, 2.3.1.86
   H(+) + NADH(2-) + trans-Dodec-2-enoyl-[acp] <-> a dodecanoyl-[acp] + NAD(+)  (intracellular)
   Genes: BSVBI22_A0421 or BSVBI22_A2167

27. Dodecanoyl-[acyl-carrier protein]: malonyl-CoA C-acyltransferase(decarboxylating, oxoacyl- and enoyl-reducing and thioester-hydrolysing) (MNXR55309_i), EC 1.3.1.10, 2.3.1.85
   H(+) + trans-Dodec-2-enoyl-[acp] + NADPH <-> NADP(+) + a dodecanoyl-[acp]  (intracellular)
   Genes: BSVBI22_A0421 or BSVBI22_A2167

28. Dodecanoyl-[acyl-carrier-protein] hydrolase (MNXR36855_i), EC 3.1.2.14, 3.1.2.21
   H2O + a dodecanoyl-[acp] <-> H(+) + laurate + holo-[acyl-carrier protein]  (intracellular)

29. Decanoyl-[acyl-carrier protein]:malonyl-[acyl-carrier-protein] C-acyltransferase (decarboxylating) (MNXR36128_i), EC 2.3.1.179, 2.3.1.180, 2.3.1.41, 2.3.1.85, 2.3.1.86
   CO(2) + 3-Oxododecanoyl-[acp] + holo-[acyl-carrier protein] <-> decanoyl-[acyl-carrier protein] + carboxyacetyl-[acyl-carrier protein]  (intracellular)
   Genes: BSVBI22_A0462 or BSVBI22_A0849 or BSVBI22_A0850 or BSVBI22_A2168

30. Decanoyl-[acyl-carrier protein]:malonyl-CoA C-acyltransferase(decarboxylating, oxoacyl- and enoyl-reducing) (MNXR1825_i), EC 1.3.1.9, 2.3.1.86
   H(+) + NADH(2-) + trans-Dec-2-enoyl-[acp] <-> decanoyl-[acyl-carrier protein] + NAD(+)  (intracellular)
   Genes: BSVBI22_A0421 or BSVBI22_A2167

31. Decanoyl-[acyl-carrier protein]:malonyl-CoA C-acyltransferase(decarboxylating, oxoacyl- and enoyl-reducing and thioester-hydrolysing) (MNXR1826_i), EC 1.3.1.10, 2.3.1.85
   H(+) + trans-Dec-2-enoyl-[acp] + NADPH <-> decanoyl-[acyl-carrier protein] + NADP(+)  (intracellular)
   Genes: BSVBI22_A0421 or BSVBI22_A2167

32. Octanoyl-[acyl-carrier protein]:malonyl-CoA C-acyltransferase(decarboxylating, oxoacyl- and enoyl-reducing and thioester-hydrolysing) (MNXR1848_i), EC 1.3.1.10, 2.3.1.85
   H(+) + trans-Oct-2-enoyl-[acp] + NADPH <-> NADP(+) + octanoyl-[acyl-carrier protein]  (intracellular)
   Genes: BSVBI22_A0421 or BSVBI22_A2167

33. Hexanoyl-[acyl-carrier protein]:oxoacyl- and enoyl-reducing and thioester-hydrolysing) (MNXR1846_i), EC 1.3.1.10, 2.3.1.85
   H(+) + trans-Hex-2-enoyl-[acp] + NADPH <-> Hexanoyl-[acp] + NADP(+)  (intracellular)
   Genes: BSVBI22_A0421 or BSVBI22_A2167

34. hexanoyl-[acyl-carrier protein]:malonyl-[acyl-carrier-protein] C-acyltransferase (decarboxylating) (MNXR36126_i), EC 2.3.1.179, 2.3.1.180, 2.3.1.41, 2.3.1.85, 2.3.1.86
   CO(2) + 3-Oxooctanoyl-[acp] + holo-[acyl-carrier protein] <-> carboxyacetyl-[acyl-carrier protein] + Hexanoyl-[acp]  (intracellular)
   Genes: BSVBI22_A0462 or BSVBI22_A0849 or BSVBI22_A0850 or BSVBI22_A2168

35. Hexanoyl-[acyl-carrier protein]:malonyl-CoA C-acyltransferase(decarboxylating, oxoacyl- and enoyl-reducing) (MNXR1845_i), EC 1.3.1.9, 2.3.1.86
   H(+) + NADH(2-) + trans-Hex-2-enoyl-[acp] <-> Hexanoyl-[acp] + NAD(+)  (intracellular)
   Genes: BSVBI22_A0421 or BSVBI22_A2167

36. Tetradecanoyl-[acyl-carrier protein]:malonyl-CoA C-acyltransferase(decarboxylating, oxoacyl- and enoyl-reducing) (MNXR1831_i), EC 1.3.1.9, 2.3.1.86
   H(+) + NADH(2-) + trans-Tetradec-2-enoyl-[acp] <-> myristoyl-[acyl-carrier protein] + NAD(+)  (intracellular)
   Genes: BSVBI22_A0421 or BSVBI22_A2167

37. Octanoyl-[acyl-carrier protein]:malonyl-CoA C-acyltransferase(decarboxylating, oxoacyl- and enoyl-reducing) (MNXR1847_i), EC 1.3.1.9, 2.3.1.86
   H(+) + NADH(2-) + trans-Oct-2-enoyl-[acp] <-> NAD(+) + octanoyl-[acyl-carrier protein]  (intracellular)
   Genes: BSVBI22_A0421 or BSVBI22_A2167

38. Butyryl-[acyl-carrier protein]:malonyl-CoA C-acyltransferase(decarboxylating, oxoacyl- and enoyl-reducing) (MNXR1843_i), EC 1.3.1.9, 2.3.1.86
   H(+) + NADH(2-) + But-2-enoyl-[acyl-carrier protein] <-> Butyryl-[acp] + NAD(+)  (intracellular)
   Genes: BSVBI22_A0421 or BSVBI22_A2167

39. butyryl-[acyl-carrier protein]:malonyl-[acyl-carrier-protein] C-acyltransferase (decarboxylating) (MNXR36125_i), EC 2.3.1.179, 2.3.1.180, 2.3.1.41, 2.3.1.85, 2.3.1.86
   CO(2) + 3-Oxohexanoyl-[acp] + holo-[acyl-carrier protein] <-> carboxyacetyl-[acyl-carrier protein] + Butyryl-[acp]  (intracellular)
   Genes: BSVBI22_A0462 or BSVBI22_A0849 or BSVBI22_A0850 or BSVBI22_A2168

40. Butyryl-[acyl-carrier protein]:malonyl-CoA C-acyltransferase(decarboxylating, oxoacyl- and enoyl-reducing and thioester-hydrolysing) (MNXR1844_i), EC 1.3.1.10
   H(+) + But-2-enoyl-[acyl-carrier protein] + NADPH <-> Butyryl-[acp] + NADP(+)  (intracellular)
   Genes: BSVBI22_A0421 or BSVBI22_A2167

41. Octanoyl-[acyl-carrier protein]:malonyl-[acyl-carrier-protein] C-acyltransferase (decarboxylating) (MNXR36127_i), EC 2.3.1.179, 2.3.1.180, 2.3.1.41, 2.3.1.85, 2.3.1.86
   CO(2) + 3-Oxodecanoyl-[acp] + holo-[acyl-carrier protein] <-> carboxyacetyl-[acyl-carrier protein] + octanoyl-[acyl-carrier protein]  (intracellular)
   Genes: BSVBI22_A0462 or BSVBI22_A0849 or BSVBI22_A0850 or BSVBI22_A2168

42. Malonyl-CoA:[acyl-carrier-protein] S-malonyltransferase (MNXR35619_i), EC 2.3.1.0, 2.3.1.39, 2.3.1.85, 2.3.1.86
   CoA + carboxyacetyl-[acyl-carrier protein] <-> malonyl-CoA(5-) + holo-[acyl-carrier protein]  (intracellular)
   Genes: BSVBI22_A0458

43. Acetyl-CoA:carbon-dioxide ligase (ADP-forming) (MNXR358_i), EC 6.4.1.2
   H(+) + malonyl-CoA(5-) + ADP + phosphate <-> acetyl-CoA(4-) + ATP + bicarbonate  (intracellular)
   Genes: BSVBI22_A0902 or BSVBI22_A0903 or BSVBI22_A2028 or BSVBI22_A2103

44. Palmitate:CoA ligase (AMP-forming) (MNXR2003_i), EC 6.2.1.12, 6.2.1.3
   diphosphate(3-) + AMP + palmitoyl-CoA <-> palmitate + CoA + ATP  (intracellular)
   Genes: BSVBI22_A0290 or MetaCyc_GJTI_295_MONOMER